# Cardiolipin Biosynthesis CL(22:6(4Z,7Z,10Z,13Z,16Z,19Z)/18:1(11Z)/22:6(4Z,7Z,10Z,13Z,16Z,19Z)/18:2(9Z,12Z)) (SMP0072604, PW073620)

Organism: Mus musculus
Category: Metabolic

## Summary
Cardiolipin (CL) is an important component of the inner mitochondrial membrane where it constitutes about 20% of the total lipid composition. It is essential for the optimal function of numerous enzymes that are involved in mitochondrial energy metabolism (Wikipedia). Cardiolipin biosynthesis occurs mainly in the mitochondria, but there also exists an alternative synthesis route for CDP-diacylglycerol that takes place in the endoplasmic reticulum. This second route may supplement this pathway. All membrane-localized enzymes are coloured dark green in the image. First, dihydroxyacetone phosphate (or glycerone phosphate) from glycolysis is used by the cytosolic enzyme glycerol-3-phosphate dehydrogenase [NAD(+)] to synthesize sn-glycerol 3-phosphate. Second, the mitochondrial outer membrane enzyme glycerol-3-phosphate acyltransferase esterifies an acyl-group to the sn-1 position of sn-glycerol 3-phosphate to form 1-acyl-sn-glycerol 3-phosphate (lysophosphatidic acid or LPA). Third, the enzyme 1-acyl-sn-glycerol-3-phosphate acyltransferase converts LPA into phosphatidic acid (PA or 1,2-diacyl-sn-glycerol 3-phosphate) by esterifying an acyl-group to the sn-2 position of the glycerol backbone. PA is then transferred to the inner mitochondrial membrane to continue cardiolipin synthesis. Fourth, magnesium-dependent phosphatidate cytidylyltransferase catalyzes the conversion of PA into CDP-diacylglycerol. Fifth, CDP-diacylglycerol--glycerol-3-phosphate 3-phosphatidyltransferase synthesizes phosphatidylglycerophosphate (PGP). Sixth, phosphatidylglycerophosphatase and protein-tyrosine phosphatase dephosphorylates PGP to form phosphatidylglycerol (PG). Last, cardiolipin synthase catalyzes the synthesis of cardiolipin by transferring a phosphatidyl group from a second CDP-diacylglycerol to PG. It requires a divalent metal cation cofactor.

## Reactions
1. NADH + Dihydroxyacetone phosphate + Hydrogen Ion => NAD + Glycerol 3-phosphate; enzyme: Glycerol-3-phosphate dehydrogenase [NAD(+)], cytoplasmic (Gpd1)
2. Docosahexaenoyl-CoA + Glycerol 3-phosphate => Coenzyme A + LPA(22:6(4Z,7Z,10Z,13Z,16Z,19Z)/0:0); enzyme: Glycerol-3-phosphate acyltransferase 1, mitochondrial (Gpam)
3. LPA(22:6(4Z,7Z,10Z,13Z,16Z,19Z)/0:0) + cis-Vaccenoyl-CoA => Coenzyme A + PA(22:6(4Z,7Z,10Z,13Z,16Z,19Z)/18:1(11Z)); enzyme: 1-acyl-sn-glycerol-3-phosphate acyltransferase epsilon (Agpat5)
4. Transport: PA(22:6(4Z,7Z,10Z,13Z,16Z,19Z)/18:1(11Z)) [Mitochondrial Outer Membrane] => PA(22:6(4Z,7Z,10Z,13Z,16Z,19Z)/18:1(11Z)) [Mitochondrial Inner Membrane]
5. Cytidine triphosphate + PA(22:6(4Z,7Z,10Z,13Z,16Z,19Z)/18:1(11Z)) => CDP-DG(22:6(4Z,7Z,10Z,13Z,16Z,19Z)/18:1(11Z)) + Pyrophosphate; enzyme: Phosphatidate cytidylyltransferase 2 (Cds2); EC 2.7.7.41
6. CDP-DG(22:6(4Z,7Z,10Z,13Z,16Z,19Z)/18:1(11Z)) + Glycerol 3-phosphate => PGP(22:6(4Z,7Z,10Z,13Z,16Z,19Z)/18:1(11Z)) + Cytidine monophosphate; enzyme: CDP-diacylglycerol--glycerol-3-phosphate 3-phosphatidyltransferase, mitochondrial (Pgs1); EC 2.7.8.5
7. PGP(22:6(4Z,7Z,10Z,13Z,16Z,19Z)/18:1(11Z)) + Water => PG(22:6(4Z,7Z,10Z,13Z,16Z,19Z)/18:1(11Z)) + Phosphate; enzyme: Phosphatidylglycerophosphatase and protein-tyrosine phosphatase 1 (Ptpmt1)
8. CDP-DG(22:6(4Z,7Z,10Z,13Z,16Z,19Z)/18:2(9Z,12Z)) + PG(22:6(4Z,7Z,10Z,13Z,16Z,19Z)/18:1(11Z)) => Cytidine monophosphate + CL(22:6(4Z,7Z,10Z,13Z,16Z,19Z)/18:1(11Z)/22:6(4Z,7Z,10Z,13Z,16Z,19Z)/18:2(9Z,12Z)); enzyme: Cardiolipin synthase (CMP-forming) (Crls1)

## Linked pathways
Glycolysis via Dihydroxyacetone phosphate

## Proteins
Glycerol-3-phosphate acyltransferase 1, mitochondrial (Gpam, Q61586); Phosphatidylglycerophosphatase and protein-tyrosine phosphatase 1 (Ptpmt1, Q66GT5); CDP-diacylglycerol--glycerol-3-phosphate 3-phosphatidyltransferase, mitochondrial (Pgs1, Q8BHF7); Phosphatidate cytidylyltransferase 2 (Cds2, Q99L43); 1-acyl-sn-glycerol-3-phosphate acyltransferase epsilon (Agpat5, Q9D1E8); Cardiolipin synthase (CMP-forming) (Crls1, Q80ZM8); Glycerol-3-phosphate dehydrogenase [NAD(+)], cytoplasmic (Gpd1, P13707)

## Metabolites
CDP-DG(22:6(4Z,7Z,10Z,13Z,16Z,19Z)/18:1(11Z)); CDP-DG(22:6(4Z,7Z,10Z,13Z,16Z,19Z)/18:2(9Z,12Z)); CL(22:6(4Z,7Z,10Z,13Z,16Z,19Z)/18:1(11Z)/22:6(4Z,7Z,10Z,13Z,16Z,19Z)/18:2(9Z,12Z)); Coenzyme A; Cytidine monophosphate; Cytidine triphosphate; Dihydroxyacetone phosphate; Docosahexaenoyl-CoA; Glycerol 3-phosphate; Hydrogen Ion; LPA(22:6(4Z,7Z,10Z,13Z,16Z,19Z)/0:0); NAD; NADH; PA(22:6(4Z,7Z,10Z,13Z,16Z,19Z)/18:1(11Z)); PG(22:6(4Z,7Z,10Z,13Z,16Z,19Z)/18:1(11Z)); PGP(22:6(4Z,7Z,10Z,13Z,16Z,19Z)/18:1(11Z)); Phosphate; Pyrophosphate; Water; cis-Vaccenoyl-CoA